Galactose metabolism in Streptococcus mutans TCI 163
Subsystem of AGORA2 Streptococcus mutans TCI 163, a genome-scale metabolic model of Streptococcus mutans TCI 163, version 2.01. It holds 10 reactions and 18 genes.

1. 6-phospho-beta-galactosidase (6PGALSZ), EC 3.2.1.85
   H2O + Lactose 6-phosphate <-> 6-Phospho-D-galactose + D-glucose  (cytosol)

2. 6-phospho-beta-galactosidase (6PGALSZ2i), EC 3.2.1.85
   H2O + Lactose 6-phosphate <-> 6-Phospho-D-galactose + beta D-glucose  (cytosol)
   Genes: WP_002263058.1 or K7W_RS0106615

3. galactose-6-phosphate isomerase (GAL6PI), EC 5.3.1.26
   6-Phospho-D-galactose <-> D-Tagatose 6-phosphate  (cytosol)
   Genes: K7W_RS0106645 or K7W_RS0106640

4. 2-dehydro-3-deoxy-6-phosphogalactonate aldolase (DDPGALA), EC 4.1.2.21
   2-Dehydro-3-deoxy-D-galactonate 6-phosphate <-> Glyceraldehyde 3-phosphate + Pyruvate  (cytosol)
   Genes: K7W_RS0104270 or WP_002296926.1

5. Tagatose-bisphosphate aldolase (TGBPA), EC 4.1.2.40
   D-Tagatose 1,6-biphosphate <-> Dihydroxyacetone phosphate + Glyceraldehyde 3-phosphate  (cytosol)
   Genes: K7W_RS0100495 or K7W_RS0106630

6. Galactokinase (GALK), EC 2.7.1.6
   ATP + D-Galactose -> ADP + D-galactopyranose 1-phosphate + H+  (cytosol)
   Genes: K7W_RS0103940 or WP_002269395.1

7. Galactose-1-Phosphate Uridylyltransferase (GALT), EC 2.7.7.10, 2.7.7.64
   D-galactopyranose 1-phosphate + H+ + UTP <-> Diphosphate + UDP-D-galactose(2-)  (cytosol)
   Genes: K7W_RS0103945 or WP_002282715.1

8. UDPglucose 4-Epimerase (UDPG4E), EC 5.1.3.2
   UDPglucose <-> UDP-D-galactose(2-)  (cytosol)
   Genes: WP_002262881.1 or K7W_RS0109290 or WP_019314958.1 or K7W_RS0103950

9. UDPglucose-Hexose-1-Phosphate Uridylyltransferase (UGLT), EC 2.7.7.12
   D-galactopyranose 1-phosphate + UDPglucose <-> D-Glucose 1-phosphate + UDP-D-galactose(2-)  (cytosol)

10. UTP-Glucose-1-Phosphate Uridylyltransferase (GALU), EC 2.7.7.9
   D-Glucose 1-phosphate + H+ + UTP <-> Diphosphate + UDPglucose  (cytosol)
   Genes: galU or K7W_RS0101360

Genes: WP_002263058.1, K7W_RS0106615, K7W_RS0104270, WP_002296926.1, K7W_RS0106645, K7W_RS0106640, K7W_RS0103940, WP_002269395.1, K7W_RS0103945, WP_002282715.1, galU, K7W_RS0101360, K7W_RS0100495, K7W_RS0106630, WP_002262881.1, K7W_RS0109290, WP_019314958.1, K7W_RS0103950